AGORA2 Staphylococcus aureus M1093: Inositol phosphate metabolism
Organism: Staphylococcus aureus M1093
3 reactions and 1 gene.

1. Myo-Inositol 1-Phosphatase, EC 3.1.3.25
   H2O + 1D-myo-inositol 1-phosphate(2-) => myo-inositol + phosphate  (cytosol)
   Genes: U5O_RS08005
   Rhea 27673; KEGG R01185; MetaNetX MNXR101570

2. Myo-Inositol 3-Phosphatase, EC 3.1.3.25
   H2O + 1D-myo-inositol 3-phosphate(2-) => myo-inositol + phosphate  (cytosol)
   Genes: U5O_RS08005
   Rhea 30742; KEGG R01187; MetaNetX MNXR101574

3. Myo-Inositol 4-Phosphatase, EC 3.1.3.25
   H2O + 1D-myo-inositol 4-phosphate(2-) => myo-inositol + phosphate  (cytosol)
   Genes: U5O_RS08005
   Rhea 30738; KEGG R01186; MetaNetX MNXR101579